Purine metabolism in Lactobacillus delbrueckii subsp. allosunkii
Subsystem of Lactobacillus delbrueckii subsp. sunkii strain JCM 17838 (Tjmoutinho/Lactobacillus), a genome-scale metabolic model of Lactobacillus delbrueckii subsp. allosunkii. It holds 48 reactions and 34 genes.
The model file names no subsystems; reactions are grouped by the subsystem or pathway that their identifiers have in BiGG, VMH, KEGG or MetaCyc, so a group may be only a fragment of its pathway.

reaction | equation | compartment | EC | gene rule | PMID
rxn00242_c: guanosine-3',5'-bis(diphosphate) 3'-diphosphohydrolase | H2O + Guanosine 3',5'-bis(diphosphate) => PPi + GDP | cytosol | 3.1.7.2 | 1050107_._3_._peg_._875 | -
rxn00097_c: ATP:AMP phosphotransferase | ATP + AMP + H+ <=> 2 ADP | cytosol | 2.7.4.3 | 1050107_._3_._peg_._455 | -
rxn05234_c: 2'-Deoxyguanosine 5'-triphosphate:oxydized-thioredoxin 2'-oxidoreductase | GTP + trdrd => H2O + dGTP + trdox | cytosol | 1.17.4.2 | 1050107_._3_._peg_._297 | -
rxn00790_c: 5-phosphoribosylamine:diphosphate phospho-alpha-D-ribosyltransferase (glutamate-amidating) | H2O + L-Glutamine + PRPP => PPi + L-Glutamate + H+ + 5-Phosphoribosylamine | cytosol | 2.4.2.14 | 1050107_._3_._peg_._1315 | -
rxn02895_c: 5-Phospho-D-ribosylamine:glycine ligase (ADP-forming) | ATP + Glycine + 5-Phosphoribosylamine => ADP + Phosphate + H+ + GAR | cytosol | 6.3.4.13 | 1050107_._3_._peg_._1311 | -
rxn03004_c: 10-Formyltetrahydrofolate:5'-phosphoribosylglycinamide formyltransferase | 10-Formyltetrahydrofolate + GAR <=> H+ + Tetrahydrofolate + N-Formyl-GAR | cytosol | 2.1.2.2 | 1050107_._3_._peg_._1313 or 1050107_._3_._peg_._1313 | -
rxn03137_c: 10-Formyltetrahydrofolate:5'-phosphoribosyl-5-amino-4-imidazolecarboxamide formyltransferase | 10-Formyltetrahydrofolate + AICAR <=> Tetrahydrofolate + FAICAR | cytosol | 2.1.2.3 | 1050107_._3_._peg_._1312 and 1050107_._3_._peg_._1312 | -
rxn00832_c: IMP 1,2-hydrolase (decyclizing) | H2O + IMP <=> FAICAR | cytosol | 2.1.2.3, 3.5.4.10 | 1050107_._3_._peg_._1312 and 1050107_._3_._peg_._1312 | -
rxn03084_c: 5'-Phosphoribosylformylglycinamide:L-glutamine amido-ligase (ADP-forming) | H2O + ATP + L-Glutamine + N-Formyl-GAR => ADP + Phosphate + L-Glutamate + H+ + 5'-Phosphoribosylformylglycinamidine | cytosol | 6.3.5.3 | 1050107_._3_._peg_._1316 and 1050107_._3_._peg_._1317 and 1050107_._3_._peg_._1318 | -
rxn02937_c: 2-(Formamido)-N1-(5-phosphoribosyl)acetamidine cyclo-ligase (ADP-forming) | ATP + 5'-Phosphoribosylformylglycinamidine <=> ADP + Phosphate + H+ + AIR | cytosol | 6.3.3.1 | 1050107_._3_._peg_._1314 or 1050107_._3_._peg_._1314 | -
rxn00132_c: Adenosine 5'-monophosphate phosphohydrolase | H2O + AMP => Phosphate + Adenosine | cytosol | 3.1.3.5 | 1050107_._3_._peg_._1250 | -
rxn00927_c: Adenosine ribohydrolase | H2O + Adenosine <=> D-Ribose + Adenine | cytosol | 3.2.2.1, 3.2.2.7, 3.2.2.8 | 1050107_._3_._peg_._806 | -
rxn01545_c: Xanthosine ribohydrolase | H2O + Xanthosine <=> D-Ribose + XAN | cytosol | 3.2.2.1, 3.2.2.8 | 1050107_._3_._peg_._806 | -
rxn01299_c: Inosine ribohydrolase | H2O + Inosine <=> D-Ribose + HYXN | cytosol | 3.2.2.1, 3.2.2.2, 3.2.2.8 | 1050107_._3_._peg_._806 | -
rxn01226_c: Guanosine ribohydrolase | H2O + Guanosine <=> D-Ribose + Guanine | cytosol | 3.2.2.1, 3.2.2.8 | 1050107_._3_._peg_._806 | -
rxn00915_c: GMP:diphosphate 5-phospho-alpha-D-ribosyltransferase | PRPP + Guanine => PPi + H+ + GMP | cytosol | 2.4.2.22, 2.4.2.7, 2.4.2.8 | 1050107_._3_._peg_._559 | -
rxn00837_c: inosine-5'-phosphate:NADP+ oxidoreductase (aminating) | NADPH + 2 H+ + GMP => NADP + NH3 + IMP | cytosol | 1.6.6.8, 1.7.1.7 | 1050107_._3_._peg_._342 | -
rxn00838_c: IMP:L-aspartate ligase (GDP-forming) | GTP + L-Aspartate + IMP => Phosphate + GDP + 2 H+ + Adenylosuccinate | cytosol | 6.3.4.4 | 1050107_._3_._peg_._341 | -
rxn00800_c: N6-(1,2-dicarboxyethyl)AMP AMP-lyase (fumarate-forming) | Adenylosuccinate <=> AMP + Fumarate | cytosol | 4.3.2.2 | 1050107_._3_._peg_._1320 or 1050107_._3_._peg_._1320 | -
rxn03136_c: 1-(5'-Phosphoribosyl)-5-amino-4-(N-succinocarboxamide)-imidazole AMP-lyase | SAICAR <=> H+ + Fumarate + AICAR | cytosol | 4.3.2.2 | 1050107_._3_._peg_._1320 or 1050107_._3_._peg_._1320 | -
rxn00831_c: Inosine 5'-monophosphate phosphohydrolase | H2O + IMP => Phosphate + Inosine | cytosol | 3.1.3.5, 3.1.3.99 | 1050107_._3_._peg_._1250 | -
rxn00834_c: IMP:NAD+ oxidoreductase | H2O + NAD + IMP <=> NADH + H+ + XMP | cytosol | 1.1.1.205 | 1050107_._3_._peg_._348 | -
rxn01961_c: Xanthosine 5'-phosphate phosphohydrolase | H2O + XMP => Phosphate + Xanthosine | cytosol | 3.1.3.5 | 1050107_._3_._peg_._1250 | -
rxn00913_c: Guanosine 5'-monophosphate phosphohydrolase | H2O + GMP => Phosphate + Guanosine | cytosol | 3.1.3.5 | 1050107_._3_._peg_._1250 | -
rxn00239_c: ATP:GMP phosphotransferase | ATP + H+ + GMP <=> ADP + GDP | cytosol | 2.7.4.8 | 1050107_._3_._peg_._1287 or 1050107_._3_._peg_._1287 | -
rxn01225_c: Guanine aminohydrolase | H2O + H+ + Guanine => NH3 + XAN | cytosol | 3.5.4.3 | 1050107_._3_._peg_._1335 | -
rxn01544_c: XMP:pyrophosphate phosphoribosyltransferase | PRPP + XAN => PPi + H+ + XMP | cytosol | 2.4.2.22, 2.4.2.8 | 1050107_._3_._peg_._559 or 1050107_._3_._peg_._347 | -
rxn00836_c: IMP:diphosphate phospho-D-ribosyltransferase | PRPP + HYXN => PPi + H+ + IMP | cytosol | 2.4.2.8 | 1050107_._3_._peg_._559 | -
rxn00139_c: AMP:diphosphate phospho-D-ribosyltransferase | PRPP + Adenine => PPi + AMP + H+ | cytosol | 2.4.2.7, 2.4.2.8 | 1050107_._3_._peg_._1208 | -
rxn00134_c: ATP:adenosine 5'-phosphotransferase | ATP + Adenosine <=> ADP + AMP + H+ | cytosol | 2.7.1.20, 2.7.1.74 | 1050107_._3_._peg_._1381 | -
rxn01137_c: Adenosine aminohydrolase | H2O + H+ + Adenosine => NH3 + Inosine | cytosol | 3.5.4.4 | 1050107_._3_._peg_._1335 | -
rxn03147_c: 1-(5-Phosphoribosyl)-5-amino-4-carboxyimidazole:L-aspartate ligase (ADP-forming) | ATP + L-Aspartate + 5'-Phosphoribosyl-4-carboxy-5-aminoimidazole => ADP + Phosphate + H+ + SAICAR | cytosol | 6.3.2.6 | 1050107_._3_._peg_._1319 or 1050107_._3_._peg_._1314 | -
rxn00775_c: ADPribose ribophosphohydrolase | H2O + ADPribose => AMP + 2 H+ + ribose-5-phosphate | cytosol | 3.6.1.-, 3.6.1.13, 3.6.1.21 | 1050107_._3_._peg_._1557 or 1050107_._3_._peg_._749 | -
rxn00303_c: ATP:GTP 3'-diphosphotransferase | ATP + GTP <=> AMP + 2 H+ + Guanosine 5'-triphosphate,3'-diphosphate | cytosol | 2.7.6.5 | 1050107_._3_._peg_._875 or (1050107_._3_._peg_._598 or 1050107_._3_._peg_._862) | -
rxn00065_c: ATP diphosphate-lyase (cyclizing; 3',5'-cyclic-AMP-forming) | ATP => PPi + H+ + cAMP | cytosol | 4.6.1.1 | 1050107_._3_._peg_._597 or 1050107_._3_._peg_._597 | -
rxn02521_c: 2',3'-Cyclic AMP 3'-nucleotidohydrolase | H2O + 2',3'-Cyclic AMP => H+ + 3'-AMP | cytosol | 3.1.4.16 | 1050107_._3_._peg_._813 | -
rxn03483_c: 2',3'-Cyclic GMP 3'-nucleotidohydrolase | H2O + 2',3'-Cyclic GMP => H+ + Gp | cytosol | 3.1.4.16 | 1050107_._3_._peg_._813 | -
rxn00114_c: ATP:carbamate phosphotransferase | ATP + CO2 + NH3 <=> ADP + 2 H+ + Carbamoylphosphate | cytosol | 2.7.2.2 | 1050107_._3_._peg_._1661 | -
rxn04453_c: 5-Hydroxyisourate amidohydrolase | H2O + 5-Hydroxyisourate => H+ + 5-Hydroxy-2-oxo-4-ureido-2,5-dihydro-1H-imidazole-5-carboxylate | cytosol | 3.5.2.17 | 1050107_._3_._peg_._979 | -
rxn04457_c: rxn04457 | 5-Hydroxy-2-oxo-4-ureido-2,5-dihydro-1H-imidazole-5-carboxylate => CO2 + (R)-Allantoin | cytosol | - | - | -
rxn05232_c: 2'-Deoxyadenosine 5'-triphosphate:oxydized-thioredoxin 2'-oxidoreductase | ATP + trdrd => H2O + dATP + trdox | cytosol | 1.17.4.2 | 1050107_._3_._peg_._297 | -
rxn01445_c: 2'-Deoxyguanosine 5'-monophosphate phosphohydrolase | H2O + dGMP => Phosphate + Deoxyguanosine | cytosol | 3.1.3.5 | 1050107_._3_._peg_._1250 | -
rxn01444_c: ATP:deoxyguanosine 5'-phosphotransferase | ATP + Deoxyguanosine <=> ADP + H+ + dGMP | cytosol | 2.7.1.113 | ((1050107_._3_._peg_._56 or 1050107_._3_._peg_._57) and (1050107_._3_._peg_._56 or 1050107_._3_._peg_._57)) or (1050107_._3_._peg_._56 or 1050107_._3_._peg_._57) | -
rxn01509_c: ATP:(d)GMP phosphotransferase | ATP + H+ + dGMP <=> ADP + dGDP | cytosol | 2.7.4.12, 2.7.4.8 | 1050107_._3_._peg_._1287 or 1050107_._3_._peg_._1287 | -
rxn01508_c: ATP:deoxyadenosine 5'-phosphotransferase | ATP + Deoxyadenosine <=> ADP + H+ + dAMP | cytosol | 2.7.1.76 | (1050107_._3_._peg_._56 or 1050107_._3_._peg_._57) and (1050107_._3_._peg_._56 or 1050107_._3_._peg_._57) | -
rxn01127_c: ATP:dAMP phosphotransferase | ATP + H+ + dAMP <=> ADP + dADP | cytosol | 2.7.4.11, 2.7.4.3 | 1050107_._3_._peg_._455 | -
rxn01507_c: 2'-Deoxyadenosine 5'-monophosphate phosphohydrolase | H2O + dAMP => Phosphate + Deoxyadenosine | cytosol | 3.1.3.5 | 1050107_._3_._peg_._1250 | -
rxn01858_c: Deoxyadenosine aminohydrolase | H2O + H+ + Deoxyadenosine => NH3 + Deoxyinosine | cytosol | 3.5.4.4 | 1050107_._3_._peg_._1335 | -